One subsystem of Amborella_trichopoda_SEED_model (dengxiao01/model_contorl), a genome-scale metabolic model of Amborella trichopoda: 24 reactions and 18 genes.
The model file names no subsystems; reactions are grouped by the subsystem or pathway that their identifiers have in BiGG, VMH, KEGG or MetaCyc, so a group may be only a fragment of its pathway.

reaction | equation | compartment | EC | gene rule | PMID
Isopentenyl-diphosphate delta3-delta2-isomerase | Isopentenyldiphosphate <-> DMAPP | mitochondria_0 | 5.3.3.2 | evm_27.model.AmTr_v1.0_scaffold00089.110 | -
Dimethylallyl-diphosphate:isopentenyl-diphosphate | Isopentenyldiphosphate + DMAPP -> PPi + H+ + Geranyldiphosphate | mitochondria_0 | 2.5.1.1 | evm_27.model.AmTr_v1.0_scaffold00061.202 or evm_27.model.AmTr_v1.0_scaffold00092.58 | -
trans trans Farnesyl diphosphate isopentenyl diphosphate farnesyltranstransferase m0 | Isopentenyldiphosphate + Farnesyldiphosphate -> PPi + H+ + Geranylgeranyl diphosphate | mitochondria_0 | 2.5.1.29 | (evm_27.model.AmTr_v1.0_scaffold00003.208 or evm_27.model.AmTr_v1.0_scaffold00001.167 or evm_27.model.AmTr_v1.0_scaffold00059.110 or evm_27.model.AmTr_v1.0_scaffold00566.1) or (evm_27.model.AmTr_v1.0_scaffold00092.58 or evm_27.model.AmTr_v1.0_scaffold00086.58) or evm_27.model.AmTr_v1.0_scaffold00059.110 | -
trans trans Farnesyl diphosphate isopentenyl diphosphate farnesyltranstransferase r0 | Isopentenyldiphosphate + Farnesyldiphosphate -> PPi + H+ + Geranylgeranyl diphosphate | endoplasmic_Reticulum_0 | 2.5.1.29 | (evm_27.model.AmTr_v1.0_scaffold00003.208 or evm_27.model.AmTr_v1.0_scaffold00001.167 or evm_27.model.AmTr_v1.0_scaffold00059.110 or evm_27.model.AmTr_v1.0_scaffold00566.1) or (evm_27.model.AmTr_v1.0_scaffold00092.58 or evm_27.model.AmTr_v1.0_scaffold00086.58) or evm_27.model.AmTr_v1.0_scaffold00059.110 | -
Mevalonate NADP plus oxidoreductase CoA acylating | 2 NADPH + 2 H+ + HMG-CoA -> 2 NADP + CoA + Mevalonic acid | cytosol_0 | 1.1.1.34 | evm_27.model.AmTr_v1.0_scaffold00022.125 | -
ATP:(R)-mevalonate 5-phosphotransferase | ATP + Mevalonic acid -> ADP + H+ + 5-phosphomevalonate | cytosol_0 | 2.7.1.36 | evm_27.model.AmTr_v1.0_scaffold00013.110 | -
ATP:(R)-5-phosphomevalonate phosphotransferase | ATP + H+ + 5-phosphomevalonate <-> ADP + 5-diphosphomevalonate | cytosol_0 | 2.7.4.2 | evm_27.model.AmTr_v1.0_scaffold00045.147 | -
ATP R 5 diphosphomevalonate carboxy lyase adding ATP isopentenyl diphosphate forming | ATP + 5-diphosphomevalonate -> ADP + Phosphate + CO2 + Isopentenyldiphosphate | cytosol_0 | 4.1.1.33 | evm_27.model.AmTr_v1.0_scaffold00114.16 | -
Isopentenyl-diphosphate delta3-delta2-isomerase | Isopentenyldiphosphate <-> DMAPP | cytosol_0 | 5.3.3.2 | evm_27.model.AmTr_v1.0_scaffold00089.110 | -
Dimethylallyl-diphosphate:isopentenyl-diphosphate | Isopentenyldiphosphate + DMAPP -> PPi + H+ + Geranyldiphosphate | cytosol_0 | 2.5.1.1 | evm_27.model.AmTr_v1.0_scaffold00061.202 or evm_27.model.AmTr_v1.0_scaffold00092.58 | -
Geranyl-diphosphate:isopentenyl-diphosphate geranyltrans-transferase | Isopentenyldiphosphate + Geranyldiphosphate -> PPi + H+ + Farnesyldiphosphate | cytosol_0 | 2.5.1.10 | evm_27.model.AmTr_v1.0_scaffold00061.202 | -
Mevalonate NADP plus oxidoreductase CoA acylating r0 | 2 NADPH + 2 H+ + HMG-CoA -> 2 NADP + CoA + Mevalonic acid | endoplasmic_Reticulum_0 | 1.1.1.34 | evm_27.model.AmTr_v1.0_scaffold00022.125 | -
ATP:(R)-5-phosphomevalonate phosphotransferase | ATP + H+ + 5-phosphomevalonate <-> ADP + 5-diphosphomevalonate | peroxisome_0 | 2.7.4.2 | evm_27.model.AmTr_v1.0_scaffold00045.147 | -
ATP R 5 diphosphomevalonate carboxy lyase adding ATP isopentenyl diphosphate forming x0 | ATP + 5-diphosphomevalonate -> ADP + Phosphate + CO2 + Isopentenyldiphosphate | peroxisome_0 | 4.1.1.33 | evm_27.model.AmTr_v1.0_scaffold00114.16 | -
CTP: 2-C-Methyl-D-erythritol 4-phosphate cytidylyltransferase | CTP + 2-C-methyl-D-erythritol4-phosphate <-> PPi + 4--cytidine5-diphospho-2-C-methyl-D-erythritol | stroma_0 | 2.7.7.60 | evm_27.model.AmTr_v1.0_scaffold00099.141 | -
ATP 4 Cytidine 5 diphospho 2 C methyl D erythritol 2 phosphotransferase d0 | ATP + 4--cytidine5-diphospho-2-C-methyl-D-erythritol -> ADP + H+ + 2-phospho-4--cytidine5-diphospho-2-C-methyl-D-erythritol | stroma_0 | 2.7.1.148 | evm_27.model.AmTr_v1.0_scaffold00038.87 | -
2 Phospho 4 cytidine 5 diphospho 2 C methyl D erythritol CMP lyase cyclizing d0 | 2-phospho-4--cytidine5-diphospho-2-C-methyl-D-erythritol -> CMP + 2-C-methyl-D-erythritol2-4-cyclodiphosphate | stroma_0 | 4.6.1.12 | evm_27.model.AmTr_v1.0_scaffold00001.308 | -
1-Deoxy-D-xylulose-5-phosphate isomeroreductase | NADP + 2-C-methyl-D-erythritol4-phosphate <-> NADPH + H+ + 1-deoxy-D-xylulose5-phosphate | stroma_0 | 1.1.1.267 | evm_27.model.AmTr_v1.0_scaffold00123.8 or evm_27.model.AmTr_v1.0_scaffold00058.194 | -
isopentenyl-diphosphate:NAD(P)+ oxidoreductase | NADPH + H+ + 1-Hydroxy-2-methyl-2-butenyl 4-diphosphate -> H2O + NADP + Isopentenyldiphosphate | stroma_0 | 1.17.1.2 | evm_27.model.AmTr_v1.0_scaffold00059.146 | -
Isopentenyl-diphosphate delta3-delta2-isomerase | Isopentenyldiphosphate <-> DMAPP | stroma_0 | 5.3.3.2 | evm_27.model.AmTr_v1.0_scaffold00089.110 | -
trans trans Farnesyl diphosphate isopentenyl diphosphate farnesyltranstransferase d0 | Isopentenyldiphosphate + Farnesyldiphosphate -> PPi + H+ + Geranylgeranyl diphosphate | stroma_0 | 2.5.1.29 | (evm_27.model.AmTr_v1.0_scaffold00003.208 or evm_27.model.AmTr_v1.0_scaffold00001.167 or evm_27.model.AmTr_v1.0_scaffold00059.110 or evm_27.model.AmTr_v1.0_scaffold00566.1) or (evm_27.model.AmTr_v1.0_scaffold00092.58 or evm_27.model.AmTr_v1.0_scaffold00086.58) or evm_27.model.AmTr_v1.0_scaffold00059.110 | -
dimethyallyl diphosphate:NADP+ oxidoreductase | NADPH + H+ + 1-Hydroxy-2-methyl-2-butenyl 4-diphosphate -> H2O + NADP + DMAPP | stroma_0 | 1.17.1.2 | evm_27.model.AmTr_v1.0_scaffold00059.146 | -
1-hydroxy-2-methyl-2-(E)-butenyl 4-diphosphate reductase (dmpp) | NADH + H+ + 1-Hydroxy-2-methyl-2-butenyl 4-diphosphate -> H2O + NAD + DMAPP | stroma_0 | 1.17.1.2 | evm_27.model.AmTr_v1.0_scaffold00059.146 | -
isopentenyl diphosphate NAD plus oxidoreductase d0 | NADH + H+ + 1-Hydroxy-2-methyl-2-butenyl 4-diphosphate -> H2O + NAD + Isopentenyldiphosphate | stroma_0 | 1.17.1.2 | evm_27.model.AmTr_v1.0_scaffold00059.146 | -

Subsystem: Terpenoid backbone biosynthesis